Cardiolipin Biosynthesis CL(i-13:0/a-17:0/i-15:0/i-19:0) (SMP0056085, PW057003)

Organism: Homo sapiens
Category: Disease

Description
Cardiolipin (CL) is an important component of the inner mitochondrial membrane where it constitutes about 20% of the total lipid composition. It is essential for the optimal function of numerous enzymes that are involved in mitochondrial energy metabolism. (Wikipedia) Cardiolipin biosynthesis occurs mainly in the mitochondria, but there also exists an alternative synthesis route for CDP-diacylglycerol that takes place in the endoplasmic reticulum. This second route may supplement this pathway. All membrane-localized enzymes are coloured dark green in the image. First, dihydroxyacetone phosphate (or glycerone phosphate) from glycolysis is used by the cytosolic enzyme glycerol-3-phosphate dehydrogenase [NAD(+)] to synthesize sn-glycerol 3-phosphate. Second, the mitochondrial outer membrane enzyme glycerol-3-phosphate acyltransferase esterifies an acyl-group to the sn-1 position of sn-glycerol 3-phosphate to form 1-acyl-sn-glycerol 3-phosphate (lysophosphatidic acid or LPA). Third, the enzyme 1-acyl-sn-glycerol-3-phosphate acyltransferase converts LPA into phosphatidic acid (PA or 1,2-diacyl-sn-glycerol 3-phosphate) by esterifying an acyl-group to the sn-2 position of the glycerol backbone. PA is then transferred to the inner mitochondrial membrane to continue cardiolipin synthesis. Fourth, magnesium-dependent phosphatidate cytidylyltransferase catalyzes the conversion of PA into CDP-diacylglycerol. Fifth, CDP-diacylglycerol--glycerol-3-phosphate 3-phosphatidyltransferase synthesizes phosphatidylglycerophosphate (PGP). Sixth, phosphatidylglycerophosphatase and protein-tyrosine phosphatase dephosphorylates PGP to form phosphatidylglycerol (PG). Last, cardiolipin synthase catalyzes the synthesis of cardiolipin by transferring a phosphatidyl group from a second CDP-diacylglycerol to PG. It requires a divalent metal cation cofactor. Newly synthesized cardiolipins undergo remodeling, a process carried out by the enzyme tafazzin. A mutated tafazzin gene disrupts this post-synthetic remodeling and causes Barth syndrome (BTHS), an X-linked human disease (PMID: 16973164). BTHS patients seem to lack acyl specificity and consequently, many potential cardiolipin species can exist (PMID: 16226238).

Steps
1. NADH + Dihydroxyacetone phosphate + Hydrogen Ion => NAD + Glycerol 3-phosphate; catalysed by Glycerol-3-phosphate dehydrogenase [NAD(+)], cytoplasmic (GPD1)
2. Isotridecanoyl-CoA + Glycerol 3-phosphate => Coenzyme A + LPA(i-13:0/0:0); catalysed by Glycerol-3-phosphate acyltransferase 1, mitochondrial (GPAM)
3. Anteisoheptadecanoyl-CoA + LPA(i-13:0/0:0) => Coenzyme A + PA(i-13:0/a-17:0); catalysed by 1-acyl-sn-glycerol-3-phosphate acyltransferase epsilon (AGPAT5)
4. Cytidine triphosphate + PA(i-13:0/a-17:0) => CDP-DG(i-13:0/a-17:0) + Pyrophosphate; catalysed by Phosphatidate cytidylyltransferase 2 (CDS2); EC 2.7.7.41
5. CDP-DG(i-13:0/a-17:0) + Glycerol 3-phosphate => Cytidine monophosphate + PGP(i-13:0/a-17:0); catalysed by CDP-diacylglycerol--glycerol-3-phosphate 3-phosphatidyltransferase, mitochondrial (PGS1); EC 2.7.8.5
6. Water + PGP(i-13:0/a-17:0) => PG(i-13:0/a-17:0) + Phosphate; catalysed by Phosphatidylglycerophosphatase and protein-tyrosine phosphatase 1 (PTPMT1)
7. CDP-DG(i-15:0/i-19:0) + PG(i-13:0/a-17:0) => Cytidine monophosphate + CL(i-13:0/a-17:0/i-15:0/i-19:0); catalysed by Cardiolipin synthase (CRLS1)

Linked pathways
Glycolysis via Dihydroxyacetone phosphate

Proteins
Phosphatidate cytidylyltransferase 2 (CDS2, O95674); Cardiolipin synthase (CRLS1, Q9UJA2); CDP-diacylglycerol--glycerol-3-phosphate 3-phosphatidyltransferase, mitochondrial (PGS1, Q32NB8); Glycerol-3-phosphate acyltransferase 1, mitochondrial (GPAM, Q9HCL2); Glycerol-3-phosphate dehydrogenase [NAD(+)], cytoplasmic (GPD1, P21695); Phosphatidylglycerophosphatase and protein-tyrosine phosphatase 1 (PTPMT1, Q8WUK0); 1-acyl-sn-glycerol-3-phosphate acyltransferase epsilon (AGPAT5, Q9NUQ2)

Metabolites
Anteisoheptadecanoyl-CoA; CDP-DG(i-13:0/a-17:0); CDP-DG(i-15:0/i-19:0); CL(i-13:0/a-17:0/i-15:0/i-19:0); Coenzyme A; Cytidine monophosphate; Cytidine triphosphate; Dihydroxyacetone phosphate; Glycerol 3-phosphate; Hydrogen Ion; Isotridecanoyl-CoA; LPA(i-13:0/0:0); NAD; NADH; PA(i-13:0/a-17:0); PG(i-13:0/a-17:0); PGP(i-13:0/a-17:0); Phosphate; Pyrophosphate; Water

References
PMID 16678169, PMID 21173190, PMID 22409430, PMID 18238778, PMID 16460752, PMID 24549054, PMID 7772607, PMID 14702039, PMID 17974005